Microbial metabolism in diverse environments - Mageeibacillus indolicus
KEGG pathway clo01120
Organism: Mageeibacillus indolicus (Prokaryotes > Bacteria > Clostridia > Mageeibacillus)
Projected from a reference pathway through KEGG orthologs, so not all of it need apply to this organism.
Class: Pathway map

Phosphate acetyltransferase-acetate kinase pathway, acetyl-CoA => acetate (module M00579, complete in this genome)
(1) Acetyl-CoA <=> Acetyl phosphate. Acetyl-CoA + Orthophosphate <=> CoA + Acetyl phosphate (R00230, EC 2.3.1.8). Catalysed by phosphate acetyltransferase: pta (HMPREF0868_1317).
(2) Acetyl phosphate <=> Acetate. ATP + Acetate <=> ADP + Acetyl phosphate (R00315, EC 2.7.2.1). Catalysed by acetate kinase: ackA (HMPREF0868_1316).

Reductive pentose phosphate cycle (Calvin cycle) (module M00165, partly present)
(1) CO2 + D-Ribulose 1,5-bisphosphate <=> 3-Phospho-D-glycerate. Reaction R00024. No gene is listed for this step.
(2) 3-Phospho-D-glycerate <=> 3-Phospho-D-glyceroyl phosphate. ATP + 3-Phospho-D-glycerate <=> ADP + 3-Phospho-D-glyceroyl phosphate (R01512, EC 2.7.2.3). Catalysed by phosphoglycerate kinase: pgk (HMPREF0868_0015), tpiA (HMPREF0868_0610).
(3) 3-Phospho-D-glyceroyl phosphate <=> D-Glyceraldehyde 3-phosphate. D-Glyceraldehyde 3-phosphate + Orthophosphate + NAD+ <=> 3-Phospho-D-glyceroyl phosphate + NADH + H+ (R01061, EC 1.2.1.12, 1.2.1.59). Catalysed by glyceraldehyde 3-phosphate dehydrogenase (phosphorylating): gap (HMPREF0868_1493); glyceraldehyde-3-phosphate dehydrogenase (NAD(P)+) (phosphorylating): HMPREF0868_0016. Alternatively: D-Glyceraldehyde 3-phosphate + Orthophosphate + NADP+ <=> 3-Phospho-D-glyceroyl phosphate + NADPH + H+ (R01063, EC 1.2.1.59). Catalysed by glyceraldehyde-3-phosphate dehydrogenase (NAD(P)+) (phosphorylating): HMPREF0868_0016.
(4) D-Glyceraldehyde 3-phosphate <=> Glycerone phosphate (R01015, EC 5.3.1.1). Catalysed by triosephosphate isomerase (TIM): tpiA.
(5) D-Glyceraldehyde 3-phosphate + Glycerone phosphate <=> D-Fructose 1,6-bisphosphate. D-Fructose 1,6-bisphosphate <=> Glycerone phosphate + D-Glyceraldehyde 3-phosphate (R01068, EC 4.1.2.13). Catalysed by fructose-bisphosphate aldolase, class I: HMPREF0868_0441.
(6) D-Fructose 1,6-bisphosphate <=> D-Fructose 6-phosphate. Reaction R00762. No gene is listed for this step.
(7) D-Fructose 6-phosphate + D-Glyceraldehyde 3-phosphate <=> D-Erythrose 4-phosphate + D-Xylulose 5-phosphate (R01067, EC 2.2.1.1). Catalysed by transketolase: HMPREF0868_0013, HMPREF0868_0014.
(8) D-Erythrose 4-phosphate + Glycerone phosphate <=> Sedoheptulose 1,7-bisphosphate. Sedoheptulose 1,7-bisphosphate <=> Glycerone phosphate + D-Erythrose 4-phosphate (R01829, EC 4.1.2.13). Catalysed by fructose-bisphosphate aldolase, class I: HMPREF0868_0441.
(9) From the product of step 7: D-Erythrose 4-phosphate + D-Fructose 6-phosphate <=> Sedoheptulose 7-phosphate + D-Glyceraldehyde 3-phosphate. Reaction R08575. No gene is listed for this step.
(10) From the product of step 8: Sedoheptulose 1,7-bisphosphate <=> Sedoheptulose 7-phosphate. Reaction R01845. No gene is listed for this step.
(11) Sedoheptulose 7-phosphate + D-Glyceraldehyde 3-phosphate <=> D-Ribose 5-phosphate + D-Xylulose 5-phosphate (R01641, EC 2.2.1.1). Catalysed by transketolase: HMPREF0868_0013, HMPREF0868_0014.
(12) D-Ribose 5-phosphate <=> D-Ribulose 5-phosphate (R01056, EC 5.3.1.6). Catalysed by ribose 5-phosphate isomerase A: rpiA (HMPREF0868_1449).
(13) From the product of step 11: D-Xylulose 5-phosphate <=> D-Ribulose 5-phosphate. D-Ribulose 5-phosphate <=> D-Xylulose 5-phosphate (R01529, EC 5.1.3.1). Catalysed by ribulose-phosphate 3-epimerase: rpe (HMPREF0868_1147).
(14) D-Ribulose 5-phosphate <=> D-Ribulose 1,5-bisphosphate. Reaction R01523. No gene is listed for this step.

Pentose phosphate pathway (Pentose phosphate cycle) (module M00004, partly present)
(1) beta-D-Glucose 6-phosphate <=> D-Glucono-1,5-lactone 6-phosphate. Reaction R02736 or R10907. No gene is listed for this step.
(2) D-Glucono-1,5-lactone 6-phosphate <=> 6-Phospho-D-gluconate. Reaction R02035. No gene is listed for this step.
(3) 6-Phospho-D-gluconate <=> D-Ribulose 5-phosphate. Reaction R01528 or R10221. No gene is listed for this step.
(4) D-Ribulose 5-phosphate <=> D-Xylulose 5-phosphate. Reaction R01529 (rpe), as in step 13 of module M00165.
(5) From the product of step 3: D-Ribulose 5-phosphate <=> D-Ribose 5-phosphate. Reaction R01056 (rpiA), as in step 12 of module M00165.
(6) D-Ribose 5-phosphate + D-Xylulose 5-phosphate <=> Sedoheptulose 7-phosphate + D-Glyceraldehyde 3-phosphate. Reaction R01641 (HMPREF0868_0013, HMPREF0868_0014), as in step 11 of module M00165.
(7) Sedoheptulose 7-phosphate + D-Glyceraldehyde 3-phosphate <=> D-Erythrose 4-phosphate + D-Fructose 6-phosphate. Reaction R08575. No gene is listed for this step.
(8) D-Erythrose 4-phosphate + D-Xylulose 5-phosphate <=> D-Fructose 6-phosphate + D-Glyceraldehyde 3-phosphate. Reaction R01067 (HMPREF0868_0013, HMPREF0868_0014), as in step 7 of module M00165.
(9) D-Fructose 6-phosphate <=> alpha-D-Glucose 6-phosphate. alpha-D-Glucose 6-phosphate <=> D-Fructose 6-phosphate (R13199, EC 5.3.1.9). Catalysed by glucose-6-phosphate isomerase: pgi (HMPREF0868_0827).
(10) alpha-D-Glucose 6-phosphate <=> beta-D-Glucose 6-phosphate (R02739, EC 5.3.1.9). Catalysed by glucose-6-phosphate isomerase: pgi.

Further reactions
Fumarate <=> (S)-Malate. (S)-Malate <=> Fumarate + H2O (R01082, EC 4.2.1.2). Catalysed by fumarate hydratase, class II: fumC (HMPREF0868_0385).
Acetaldehyde <=> Acetyl-CoA. Acetaldehyde + CoA + NAD+ <=> Acetyl-CoA + NADH + H+ (R00228, EC 1.2.1.10). Catalysed by acetaldehyde dehydrogenase / alcohol dehydrogenase: HMPREF0868_0538.
Acetyl-CoA <=> Pyruvate. 2 Reduced ferredoxin + Acetyl-CoA + CO2 + 2 H+ <=> 2 Oxidized ferredoxin + Pyruvate + CoA (R01196, EC 1.2.7.1). Catalysed by pyruvate-ferredoxin/flavodoxin oxidoreductase: nifJ (HMPREF0868_0613).
Acetyl-CoA <=> Pyruvate. Pyruvate + CoA + Oxidized flavodoxin <=> Acetyl-CoA + CO2 + Reduced flavodoxin (R10866, EC 1.2.8.1). Catalysed by pyruvate-ferredoxin/flavodoxin oxidoreductase: nifJ.
Pyruvate <=> Phosphoenolpyruvate. ATP + Pyruvate + Orthophosphate <=> AMP + Phosphoenolpyruvate + Diphosphate (R00206, EC 2.7.9.1). Catalysed by pyruvate, orthophosphate dikinase: ppdK (HMPREF0868_1481).
2-Oxoglutarate <=> L-Glutamate. L-Glutamate + NADP+ + H2O <=> 2-Oxoglutarate + Ammonia + NADPH + H+ (R00248, EC 1.4.1.13). Catalysed by glutamate synthase (NADPH) small chain: gltA (HMPREF0868_1324).
2-Phospho-D-glycerate <=> Phosphoenolpyruvate. 2-Phospho-D-glycerate <=> Phosphoenolpyruvate + H2O (R00658, EC 4.2.1.11). Catalysed by enolase 1/2/3: eno (HMPREF0868_1604).
(3S)-3-Hydroxyadipyl-CoA <=> 3-Oxoadipyl-CoA. (3S)-3-Hydroxyadipyl-CoA + NAD+ <=> 3-Oxoadipyl-CoA + NADH + H+ (R06941, EC 1.1.1.157). Catalysed by 3-hydroxybutyryl-CoA dehydrogenase: HMPREF0868_1448.
Formate + Tetrahydrofolate <=> 10-Formyltetrahydrofolate. Tetrahydrofolate + Formate + ATP <=> ADP + Orthophosphate + 10-Formyltetrahydrofolate (R00943, EC 6.3.4.3). Catalysed by formate--tetrahydrofolate ligase: fhs (HMPREF0868_0768).
10-Formyltetrahydrofolate <=> 5,10-Methenyltetrahydrofolate. 5,10-Methenyltetrahydrofolate + H2O <=> 10-Formyltetrahydrofolate + H+ (R01655, EC 3.5.4.9). Catalysed by methylenetetrahydrofolate dehydrogenase (NADP+) / methenyltetrahydrofolate cyclohydrolase: folD (HMPREF0868_0629).
5,10-Methenyltetrahydrofolate <=> 5,10-Methylenetetrahydrofolate. 5,10-Methylenetetrahydrofolate + NADP+ <=> 5,10-Methenyltetrahydrofolate + NADPH (R01220, EC 1.5.1.5). Catalysed by methylenetetrahydrofolate dehydrogenase (NADP+) / methenyltetrahydrofolate cyclohydrolase: folD.
L-Aspartate <=> 4-Phospho-L-aspartate. ATP + L-Aspartate <=> ADP + 4-Phospho-L-aspartate (R00480, EC 2.7.2.4). Catalysed by aspartate kinase: HMPREF0868_0971.
4-Phospho-L-aspartate <=> L-Aspartate 4-semialdehyde. L-Aspartate 4-semialdehyde + Orthophosphate + NADP+ <=> 4-Phospho-L-aspartate + NADPH + H+ (R02291, EC 1.2.1.11). Catalysed by aspartate-semialdehyde dehydrogenase: asd (HMPREF0868_0888).
D-Fructose 6-phosphate <=> D-Fructose 1,6-bisphosphate. ATP + D-Fructose 6-phosphate <=> ADP + D-Fructose 1,6-bisphosphate (R00756, EC 2.7.1.11). Catalysed by 6-phosphofructokinase 1: pfkA (HMPREF0868_1133); ATP-dependent phosphofructokinase / diphosphate-dependent phosphofructokinase: HMPREF0868_0847.
Acetylene <=> Ethylene. Acetylene + Reduced ferredoxin + 2 H+ + ATP + H2O <=> Ethylene + Oxidized ferredoxin + ADP + Orthophosphate (R05496, EC 1.18.6.1). Catalysed by nitrogenase iron protein NifH: HMPREF0868_0212.
Pyruvate <=> Phosphoenolpyruvate. ATP + Pyruvate <=> ADP + Phosphoenolpyruvate (R00200, EC 2.7.1.40). Catalysed by pyruvate kinase: pyk (HMPREF0868_0757).
Pyruvate <=> Acetyl-CoA. Acetyl-CoA + Formate <=> CoA + Pyruvate (R00212, EC 2.3.1.54). Catalysed by formate C-acetyltransferase: pflB (HMPREF0868_0894).
(S)-3-Hydroxybutanoyl-CoA <=> Acetoacetyl-CoA. (S)-3-Hydroxybutanoyl-CoA + NADP+ <=> Acetoacetyl-CoA + NADPH + H+ (R01976, EC 1.1.1.157). Catalysed by 3-hydroxybutyryl-CoA dehydrogenase: HMPREF0868_1448.
L-Glutamate <=> L-Glutamine. 2 L-Glutamate + NADP+ <=> L-Glutamine + 2-Oxoglutarate + NADPH + H+ (R00114, EC 1.4.1.13). Catalysed by glutamate synthase (NADPH) small chain: gltA.
L-Glutamate <=> L-Glutamyl-tRNA(Glu). tRNA(Glu) + L-Glutamate + ATP <=> L-Glutamyl-tRNA(Glu) + Diphosphate + AMP (R05578, EC 6.1.1.17). Catalysed by glutamyl-tRNA synthetase: gltX (HMPREF0868_0766).
Hydroxymethylbilane <=> Uroporphyrinogen III. Hydroxymethylbilane <=> Uroporphyrinogen III + H2O (R03165, EC 4.2.1.75). Catalysed by uroporphyrinogen III methyltransferase / synthase: HMPREF0868_1440.
Uroporphyrinogen III <=> Precorrin 2. 2 S-Adenosyl-L-methionine + Uroporphyrinogen III <=> 2 S-Adenosyl-L-homocysteine + Precorrin 2 (R03194, EC 2.1.1.107). Catalysed by uroporphyrinogen III methyltransferase / synthase: HMPREF0868_1440.
Glycerone phosphate <=> Methylglyoxal. Glycerone phosphate <=> Methylglyoxal + Orthophosphate (R01016, EC 4.2.3.3). Catalysed by methylglyoxal synthase: HMPREF0868_1098.
D-Fructose 6-phosphate <=> D-Fructose 1,6-bisphosphate. Diphosphate + D-Fructose 6-phosphate <=> Orthophosphate + D-Fructose 1,6-bisphosphate (R00764, EC 2.7.1.90). Catalysed by ATP-dependent phosphofructokinase / diphosphate-dependent phosphofructokinase: HMPREF0868_0847.
D-Ribose 5-phosphate <=> 5-Phospho-alpha-D-ribose 1-diphosphate. ATP + D-Ribose 5-phosphate <=> AMP + 5-Phospho-alpha-D-ribose 1-diphosphate (R01049, EC 2.7.6.1). Catalysed by ribose-phosphate pyrophosphokinase: prs (HMPREF0868_0898), prs (HMPREF0868_0899).
2-Phospho-D-glycerate <=> 3-Phospho-D-glycerate (R01518, EC 5.4.2.11). Catalysed by 2,3-bisphosphoglycerate-dependent phosphoglycerate mutase: gpmA (HMPREF0868_0988).
alpha-D-Glucose 6-phosphate <=> beta-D-Fructose 6-phosphate (R02740, EC 5.3.1.9). Catalysed by glucose-6-phosphate isomerase: pgi.
Nitrogen <=> Ammonia. 16 ATP + Nitrogen + 8 Reduced ferredoxin + 8 H+ + 16 H2O <=> 16 Orthophosphate + 16 ADP + 8 Oxidized ferredoxin + 2 Ammonia + Hydrogen (R05185, EC 1.18.6.1). Catalysed by nitrogenase iron protein NifH: HMPREF0868_0212.
Carbamoyl phosphate <=> Ammonia + CO2. ATP + Ammonia + HCO3- <=> ADP + Carbamoyl phosphate + H2O (R00150, EC 2.7.2.2). Catalysed by carbamate kinase: arcC (HMPREF0868_0361).
Ethanol <=> Acetaldehyde. Ethanol + NAD+ <=> Acetaldehyde + NADH + H+ (R00754, EC 1.1.1.1). Catalysed by acetaldehyde dehydrogenase / alcohol dehydrogenase: HMPREF0868_0538.
D-Fructose 1-phosphate <=> Glycerone phosphate. D-Fructose 1-phosphate <=> Glycerone phosphate + D-Glyceraldehyde (R02568, EC 4.1.2.13). Catalysed by fructose-bisphosphate aldolase, class I: HMPREF0868_0441.
alpha-D-Glucose <=> beta-D-Glucose (R01602, EC 5.1.3.3). Catalysed by aldose 1-epimerase: HMPREF0868_0273.
D-Glucose 1-phosphate <=> alpha-D-Glucose 6-phosphate (R00959, EC 5.4.2.2). Catalysed by phosphoglucomutase: HMPREF0868_0355, HMPREF0868_0620.
Butanal <=> Butanoyl-CoA. Butanal + CoA + NAD+ <=> Butanoyl-CoA + NADH + H+ (R01172, EC 1.2.1.10). Catalysed by acetaldehyde dehydrogenase / alcohol dehydrogenase: HMPREF0868_0538.
myo-Inositol <=> 2,4,6/3,5-Pentahydroxycyclohexanone. myo-Inositol + NAD+ <=> 2,4,6/3,5-Pentahydroxycyclohexanone + NADH + H+ (R01183, EC 1.1.1.18). Catalysed by myo-inositol 2-dehydrogenase / D-chiro-inositol 1-dehydrogenase: HMPREF0868_0020, HMPREF0868_0021.
2,4,6/3,5-Pentahydroxycyclohexanone <=> 3D-3,5/4-Trihydroxycyclohexane-1,2-dione. 2,4,6/3,5-Pentahydroxycyclohexanone <=> 3D-3,5/4-Trihydroxycyclohexane-1,2-dione + H2O (R02782, EC 4.2.1.44). Catalysed by inosose dehydratase: HMPREF0868_0019.
3D-3,5/4-Trihydroxycyclohexane-1,2-dione <=> 5-Deoxy-D-glucuronate. 3D-3,5/4-Trihydroxycyclohexane-1,2-dione + H2O <=> 5-Deoxy-D-glucuronate (R08603, EC 3.7.1.22). Catalysed by 3D-(3,5/4)-trihydroxycyclohexane-1,2-dione acylhydrolase (decyclizing): HMPREF0868_0023.
5-Deoxy-D-glucuronate <=> 2-Deoxy-5-keto-D-gluconic acid (R08503, EC 5.3.1.30). Catalysed by 5-deoxy-glucuronate isomerase: HMPREF0868_0012.
O-Phospho-L-homoserine <=> L-Threonine. O-Phospho-L-homoserine + H2O <=> L-Threonine + Orthophosphate (R01466, EC 4.2.3.1). Catalysed by threonine synthase: HMPREF0868_0499.
L-Threonine <=> Glycine. L-Threonine <=> Glycine + Acetaldehyde (R00751, EC 4.1.2.48). Catalysed by threonine aldolase: HMPREF0868_0474.
(S)-Lactate <=> Pyruvate. (S)-Lactate + NAD+ <=> Pyruvate + NADH + H+ (R00703, EC 1.1.1.27). Catalysed by L-lactate dehydrogenase: HMPREF0868_0218.
N-Succinyl-LL-2,6-diaminoheptanedioate <=> LL-2,6-Diaminoheptanedioate. N-Succinyl-LL-2,6-diaminoheptanedioate + H2O <=> Succinate + LL-2,6-Diaminoheptanedioate (R02734, EC 3.5.1.18). Catalysed by succinyl-diaminopimelate desuccinylase: HMPREF0868_1041.
trans-3-Chloro-2-propene-1-ol <=> trans-3-Chloroallyl aldehyde. trans-3-Chloro-2-propene-1-ol + NAD+ <=> trans-3-Chloroallyl aldehyde + NADH + H+ (R05233, EC 1.1.1.1). Catalysed by acetaldehyde dehydrogenase / alcohol dehydrogenase: HMPREF0868_0538.
cis-3-Chloro-2-propene-1-ol <=> cis-3-Chloroallyl aldehyde. cis-3-Chloro-2-propene-1-ol + NAD+ <=> cis-3-Chloroallyl aldehyde + NADH + H+ (R05234, EC 1.1.1.1). Catalysed by acetaldehyde dehydrogenase / alcohol dehydrogenase: HMPREF0868_0538.
1-Hydroxymethylnaphthalene <=> 1-Naphthaldehyde. 1-Hydroxymethylnaphthalene + NAD+ <=> 1-Naphthaldehyde + NADH + H+ (R06917, EC 1.1.1.1). Catalysed by acetaldehyde dehydrogenase / alcohol dehydrogenase: HMPREF0868_0538.
(2-Naphthyl)methanol <=> 2-Naphthaldehyde. (2-Naphthyl)methanol + NAD+ <=> 2-Naphthaldehyde + NADH + H+ (R06927, EC 1.1.1.1). Catalysed by acetaldehyde dehydrogenase / alcohol dehydrogenase: HMPREF0868_0538.
1D-chiro-Inositol <=> 1-Keto-D-chiro-inositol. 1D-chiro-Inositol + NAD+ <=> 1-Keto-D-chiro-inositol + NADH + H+ (R09951, EC 1.1.1.369). Catalysed by myo-inositol 2-dehydrogenase / D-chiro-inositol 1-dehydrogenase: HMPREF0868_0020, HMPREF0868_0021.

Modules complete in this genome
Phosphate acetyltransferase-acetate kinase pathway, acetyl-CoA => acetate (M00579)
